Model Exported from COBRA Toolbox (emilpaulitz/PCM): Reactions with no subsystem (part 2 of 3)
Organism: an organism or community that the file does not name
695 reactions and 499 genes.

- [PR0101] Isopentenyl_diphosphate + all-trans-Hexaprenyl diphosphate -> Diphosphate, Pyrophosphate + all-trans-Heptaprenyl diphosphate in the chloroplast. trans-hexaprenyltranstransferase, encoded by ATZin9_3G23620. Imported from aragem model, gpr from Uniprot
- Diphosphate, Pyrophosphate + all-trans-Octaprenyl diphosphate -> [PR0101] Isopentenyl_diphosphate + all-trans-Heptaprenyl diphosphate in the chloroplast. rxn12008, encoded by ATZin9_4G44120. Imported from aragem model, gpr from Uniprot
- [PR0101] Isopentenyl_diphosphate + all-trans-Hexaprenyl diphosphate -> Diphosphate, Pyrophosphate + all-trans-Heptaprenyl diphosphate in the chloroplast. trans-hexaprenyltranstransferase, encoded by ATZin9_4G44120. Imported from aragem model, gpr from Uniprot
- [PR0101] Isopentenyl_diphosphate + all-trans-Pentaprenyl diphosphate -> Diphosphate, Pyrophosphate + all-trans-Hexaprenyl diphosphate in the chloroplast. PPTT, encoded by ATZin9_3G23590. Imported from aragem model, gpr from Uniprot
- [PR0101] Isopentenyl_diphosphate + all-trans-Pentaprenyl diphosphate -> Diphosphate, Pyrophosphate + all-trans-Hexaprenyl diphosphate in the chloroplast. PPTT, encoded by ATZin9_3G23620. Imported from aragem model, gpr from Uniprot
- [PR0101] Isopentenyl_diphosphate + all-trans-Pentaprenyl diphosphate -> Diphosphate, Pyrophosphate + all-trans-Hexaprenyl diphosphate in the chloroplast. PPTT, encoded by ATZin9_4G44120. Imported from aragem model, gpr from Uniprot
- [PR0101] Isopentenyl_diphosphate + all-trans-Octaprenyl diphosphate -> Diphosphate, Pyrophosphate + all-trans-Nonaprenyl diphosphate in the chloroplast. (E)-octaprenyl-diphosphate:isopentenyl-diphosphate octaprenyltranstransferase, encoded by ATZin9_3G23590. Imported from aragem model, gpr from Uniprot
- [PR0101] Isopentenyl_diphosphate + all-trans-Octaprenyl diphosphate -> Diphosphate, Pyrophosphate + all-trans-Nonaprenyl diphosphate in the chloroplast. (E)-octaprenyl-diphosphate:isopentenyl-diphosphate octaprenyltranstransferase, encoded by ATZin9_3G23620. Imported from aragem model, gpr from Uniprot
- [PR0101] Isopentenyl_diphosphate + all-trans-Octaprenyl diphosphate -> Diphosphate, Pyrophosphate + all-trans-Nonaprenyl diphosphate in the chloroplast. (E)-octaprenyl-diphosphate:isopentenyl-diphosphate octaprenyltranstransferase, encoded by ATZin9_4G44120. Imported from aragem model, gpr from Uniprot
- [PR0101] Isopentenyl_diphosphate + di-trans,poly-cis-Decaprenyl diphosphate -> Diphosphate, Pyrophosphate + di-trans,poly-cis-Undecaprenyl diphosphate in the chloroplast. di-trans,poly-cis-decaprenyl-diphosphate:isopentenyl-diphosphate undecaprenylcistransferase, encoded by ATZin9_3G23590. Imported from aragem model, gpr from Uniprot
- [PR0101] Isopentenyl_diphosphate + di-trans,poly-cis-Decaprenyl diphosphate -> Diphosphate, Pyrophosphate + di-trans,poly-cis-Undecaprenyl diphosphate in the chloroplast. di-trans,poly-cis-decaprenyl-diphosphate:isopentenyl-diphosphate undecaprenylcistransferase, encoded by ATZin9_3G23620. Imported from aragem model, gpr from Uniprot
- [PR0101] Isopentenyl_diphosphate + di-trans,poly-cis-Decaprenyl diphosphate -> Diphosphate, Pyrophosphate + di-trans,poly-cis-Undecaprenyl diphosphate in the chloroplast. di-trans,poly-cis-decaprenyl-diphosphate:isopentenyl-diphosphate undecaprenylcistransferase, encoded by ATZin9_4G44120. Imported from aragem model, gpr from Uniprot
- [PR0101] Isopentenyl_diphosphate + trans,trans,cis-Geranylgeranyl diphosphate -> Diphosphate, Pyrophosphate + di-trans,poly-cis-Pentaprenyl diphosphate in the chloroplast. trans,trans,cis-geranylgeranyl-diphosphate:isopentenyl-diphosphate geranylgeranylcistransferase;, encoded by ATZin9_3G23590. Imported from aragem model, gpr from Uniprot
- [PR0101] Isopentenyl_diphosphate + di-trans,poly-cis-Pentaprenyl diphosphate -> Diphosphate, Pyrophosphate + di-trans,poly-cis-Hexaprenyl diphosphate in the chloroplast. ditrans,dicis-pentaprenyl-diphosphate:isopentenyl-diphosphate pentaprenylcistransferase, encoded by ATZin9_3G23590. Imported from aragem model, gpr from Uniprot
- [PR0101] Isopentenyl_diphosphate + di-trans,poly-cis-Hexaprenyl diphosphate -> Diphosphate, Pyrophosphate + di-trans,poly-cis-Heptaprenyl diphosphate in the chloroplast. ditrans,tricis-hexaprenyl-diphosphate:isopentenyl-diphosphate hexaprenylcistransferase, encoded by ATZin9_3G23590. Imported from aragem model, gpr from Uniprot
- [PR0101] Isopentenyl_diphosphate + di-trans,poly-cis-Heptaprenyl diphosphate -> Diphosphate, Pyrophosphate + di-trans,poly-cis-Octaprenyl diphosphate in the chloroplast. ditrans,tetracis-heptaprenyl-diphosphate:isopentenyl-diphosphate heptaprenylcistransferase, encoded by ATZin9_3G23590. Imported from aragem model, gpr from Uniprot
- [PR0101] Isopentenyl_diphosphate + di-trans,poly-cis-Octaprenyl diphosphate -> Diphosphate, Pyrophosphate + di-trans,poly-cis-Nonaprenyl diphosphate in the chloroplast. ditrans,pentacis-octaprenyl-diphosphate:isopentenyl-diphosphate octaprenylcistransferase, encoded by ATZin9_3G23590. Imported from aragem model, gpr from Uniprot
- [PR0101] Isopentenyl_diphosphate + di-trans,poly-cis-Nonaprenyl diphosphate -> Diphosphate, Pyrophosphate + di-trans,poly-cis-Decaprenyl diphosphate in the chloroplast. ditrans,hexacis-nonaprenyl-diphosphate:isopentenyl-diphosphate nonaprenylcistransferase, encoded by ATZin9_3G23590. Imported from aragem model, gpr from Uniprot
- [PR0101] Isopentenyl_diphosphate + di-trans,poly-cis-Nonaprenyl diphosphate -> Diphosphate, Pyrophosphate + di-trans,poly-cis-Decaprenyl diphosphate in the chloroplast. ditrans,hexacis-nonaprenyl-diphosphate:isopentenyl-diphosphate nonaprenylcistransferase, encoded by ATZin9_3G23620. Imported from aragem model, gpr from Uniprot
- [PR0101] Isopentenyl_diphosphate + di-trans,poly-cis-Nonaprenyl diphosphate -> Diphosphate, Pyrophosphate + di-trans,poly-cis-Decaprenyl diphosphate in the chloroplast. ditrans,hexacis-nonaprenyl-diphosphate:isopentenyl-diphosphate nonaprenylcistransferase, encoded by ATZin9_4G44120. Imported from aragem model, gpr from Uniprot
- [PR0101] Isopentenyl_diphosphate + di-trans,poly-cis-Octaprenyl diphosphate -> Diphosphate, Pyrophosphate + di-trans,poly-cis-Nonaprenyl diphosphate in the chloroplast. ditrans,pentacis-octaprenyl-diphosphate:isopentenyl-diphosphate octaprenylcistransferase, encoded by ATZin9_3G23620. Imported from aragem model, gpr from Uniprot
- [PR0101] Isopentenyl_diphosphate + di-trans,poly-cis-Octaprenyl diphosphate -> Diphosphate, Pyrophosphate + di-trans,poly-cis-Nonaprenyl diphosphate in the chloroplast. ditrans,pentacis-octaprenyl-diphosphate:isopentenyl-diphosphate octaprenylcistransferase, encoded by ATZin9_4G44120. Imported from aragem model, gpr from Uniprot
- [PR0101] Isopentenyl_diphosphate + di-trans,poly-cis-Heptaprenyl diphosphate -> Diphosphate, Pyrophosphate + di-trans,poly-cis-Octaprenyl diphosphate in the chloroplast. ditrans,tetracis-heptaprenyl-diphosphate:isopentenyl-diphosphate heptaprenylcistransferase, encoded by ATZin9_3G23620. Imported from aragem model, gpr from Uniprot
- [PR0101] Isopentenyl_diphosphate + di-trans,poly-cis-Heptaprenyl diphosphate -> Diphosphate, Pyrophosphate + di-trans,poly-cis-Octaprenyl diphosphate in the chloroplast. ditrans,tetracis-heptaprenyl-diphosphate:isopentenyl-diphosphate heptaprenylcistransferase, encoded by ATZin9_4G44120. Imported from aragem model, gpr from Uniprot
- [PR0101] Isopentenyl_diphosphate + di-trans,poly-cis-Hexaprenyl diphosphate -> Diphosphate, Pyrophosphate + di-trans,poly-cis-Heptaprenyl diphosphate in the chloroplast. ditrans,tricis-hexaprenyl-diphosphate:isopentenyl-diphosphate hexaprenylcistransferase, encoded by ATZin9_3G23620. Imported from aragem model, gpr from Uniprot
- [PR0101] Isopentenyl_diphosphate + di-trans,poly-cis-Hexaprenyl diphosphate -> Diphosphate, Pyrophosphate + di-trans,poly-cis-Heptaprenyl diphosphate in the chloroplast. ditrans,tricis-hexaprenyl-diphosphate:isopentenyl-diphosphate hexaprenylcistransferase, encoded by ATZin9_4G44120. Imported from aragem model, gpr from Uniprot
- [PR0101] Isopentenyl_diphosphate + di-trans,poly-cis-Pentaprenyl diphosphate -> Diphosphate, Pyrophosphate + di-trans,poly-cis-Hexaprenyl diphosphate in the chloroplast. ditrans,dicis-pentaprenyl-diphosphate:isopentenyl-diphosphate pentaprenylcistransferase, encoded by ATZin9_3G23620. Imported from aragem model, gpr from Uniprot
- [PR0101] Isopentenyl_diphosphate + di-trans,poly-cis-Pentaprenyl diphosphate -> Diphosphate, Pyrophosphate + di-trans,poly-cis-Hexaprenyl diphosphate in the chloroplast. ditrans,dicis-pentaprenyl-diphosphate:isopentenyl-diphosphate pentaprenylcistransferase, encoded by ATZin9_4G44120. Imported from aragem model, gpr from Uniprot
- [PR0101] Isopentenyl_diphosphate + trans,trans,cis-Geranylgeranyl diphosphate -> Diphosphate, Pyrophosphate + di-trans,poly-cis-Pentaprenyl diphosphate in the chloroplast. trans,trans,cis-geranylgeranyl-diphosphate:isopentenyl-diphosphate geranylgeranylcistransferase;, encoded by ATZin9_3G23620. Imported from aragem model, gpr from Uniprot
- [PR0101] Isopentenyl_diphosphate + trans,trans,cis-Geranylgeranyl diphosphate -> Diphosphate, Pyrophosphate + di-trans,poly-cis-Pentaprenyl diphosphate in the chloroplast. trans,trans,cis-geranylgeranyl-diphosphate:isopentenyl-diphosphate geranylgeranylcistransferase;, encoded by ATZin9_4G44120. Imported from aragem model, gpr from Uniprot
- 1-Carboxyvinyl carboxyphosphonate -> Carboxyphosphonopyruvate in the chloroplast. 1-carboxyvinyl carboxyphosphonate phosphorylmutase, encoded by ATZin9_1G29710. Evidence and GPR from Uniprot or BRENDA
- Carboxyphosphonopyruvate -> 3-(Hydrohydroxyphosphoryl)pyruvate + CO2, carbon dioxide in the chloroplast. carboxyphosphonopyruvate carboxy-lyase, encoded by ATZin9_1G29710. Evidence and GPR from Uniprot or BRENDA
- Carboxyphosphonopyruvate -> 3-(Hydrohydroxyphosphoryl)pyruvate + CO2, carbon dioxide in the chloroplast. carboxyphosphonopyruvate carboxy-lyase, encoded by ATZin9_1G68700. Evidence and GPR from Uniprot or BRENDA
- 1-Carboxyvinyl carboxyphosphonate -> Carboxyphosphonopyruvate in the chloroplast. 1-carboxyvinyl carboxyphosphonate phosphorylmutase, encoded by ATZin9_1G68700. Evidence and GPR from Uniprot or BRENDA
- Lysine + NAD+ -> NADH + H+, proton + (S)-2,3,4,5-Tetrahydropyridine-2-carboxylate + Ammonia in the chloroplast. L-lysine:NAD+ 6-oxidoreductase (deaminating), no gene assigned. Evidence and GPR from Uniprot or BRENDA
- 2 Ascorbate + Violaxanthin -> 2 H2O, water + 2 Dehydroascorbate + Zeaxanthin in the chloroplast. violaxanthin:ascorbate oxidoreductase, encoded by ATZin9_1G17390. Imported from aragem model, gpr from Uniprot
- L-Alanyl-D-glutamate -> L-Alanyl-L-glutamate in the chloroplast. L-alanyl-D-glutamate epimerase, no gene assigned. Evidence and GPR from Uniprot or BRENDA
- O2, oxygen + S-Sulfanylglutathione -> S-Sulfinatoglutathione in the chloroplast. R11946, no gene assigned. Evidence and GPR from Uniprot or BRENDA
- Glutaredoxin + ROOH -> H2O, water + ROH + Glutaredoxin disulfide in the chloroplast. glutaredoxin:hydroperoxide oxidoreductase, encoded by ATZin9_3G48270. Evidence and GPR from Uniprot or BRENDA
- prot_pool -> prot_A0A1I9LMN9 in the chloroplast. usage_prot_A0A1I9LMN9, encoded by At3g55870.
- prot_pool -> prot_B9DFU2 in the chloroplast. usage_prot_B9DFU2, encoded by At2g26170.
- prot_pool -> prot_G00000 in the chloroplast. usage_prot_G00000, encoded by ATZin9_1G66330.
- prot_pool -> prot_G00012 in the chloroplast. usage_prot_G00012, encoded by ATZin9_1G31590.
- prot_pool -> prot_G00013 in the chloroplast. usage_prot_G00013, encoded by ATZin9_1G65900.
- prot_pool -> prot_G00014 in the chloroplast. usage_prot_G00014, encoded by ATZin9_1G25000.
- prot_pool -> prot_G00015 in the chloroplast. usage_prot_G00015, encoded by ATZin9_1G28240.
- prot_pool -> prot_G00026 in the chloroplast. usage_prot_G00026, encoded by ATZin9_1G22930.
- prot_pool -> prot_G00028 in the chloroplast. usage_prot_G00028, encoded by ATZin9_1G12160.
- prot_pool -> prot_G00029 in the chloroplast. usage_prot_G00029, encoded by ATZin9_1G61990.
- prot_pool -> prot_G00040 in the chloroplast. usage_prot_G00040, encoded by ATZin9_1G44430.
- prot_pool -> prot_G00041 in the chloroplast. usage_prot_G00041, encoded by ATZin9_1G37790.
- prot_pool -> prot_G00048 in the chloroplast. usage_prot_G00048, encoded by ATZin9_1G25810.
- prot_pool -> prot_G00049 in the chloroplast. usage_prot_G00049, encoded by ATZin9_1G69100.
- prot_pool -> prot_G00051 in the chloroplast. usage_prot_G00051, encoded by ATZin9_1G10090.
- prot_pool -> prot_G00064 in the chloroplast. usage_prot_G00064, encoded by ATZin9_1G58760.
- prot_pool -> prot_G00068 in the chloroplast. usage_prot_G00068, encoded by ATZin9_1G38420.
- prot_pool -> prot_G00069 in the chloroplast. usage_prot_G00069, encoded by ATZin9_1G45560.
- prot_pool -> prot_G00073 in the chloroplast. usage_prot_G00073, encoded by ATZin9_1G62870.
- prot_pool -> prot_G00077 in the chloroplast. usage_prot_G00077, encoded by ATZin9_1G42310.
- prot_pool -> prot_G00088 in the chloroplast. usage_prot_G00088, encoded by ATZin9_1G38540.
- prot_pool -> prot_G00089 in the chloroplast. usage_prot_G00089, encoded by ATZin9_1G52140.
- prot_pool -> prot_G00092 in the chloroplast. usage_prot_G00092, encoded by ATZin9_1G29710.
- prot_pool -> prot_G00096 in the chloroplast. usage_prot_G00096, encoded by ATZin9_1G36990.
- prot_pool -> prot_G00100 in the chloroplast. usage_prot_G00100, encoded by ATZin9_1G49840.
- prot_pool -> prot_G00102 in the chloroplast. usage_prot_G00102, encoded by ATZin9_1G17390.
- prot_pool -> prot_G00107 in the chloroplast. usage_prot_G00107, encoded by ATZin9_1G18670.
- prot_pool -> prot_G00109 in the chloroplast. usage_prot_G00109, encoded by ATZin9_1G60510.
- prot_pool -> prot_G00110 in the chloroplast. usage_prot_G00110, encoded by ATZin9_1G72180.
- prot_pool -> prot_G00111 in the chloroplast. usage_prot_G00111, encoded by ATZin9_1G57790.
- prot_pool -> prot_G00114 in the chloroplast. usage_prot_G00114, encoded by ATZin9_1G38770.
- prot_pool -> prot_G00117 in the chloroplast. usage_prot_G00117, encoded by ATZin9_1G17210.
- prot_pool -> prot_G00120 in the chloroplast. usage_prot_G00120, encoded by ATZin9_1G45620.
- prot_pool -> prot_G00121 in the chloroplast. usage_prot_G00121, encoded by ATZin9_1G65890.
- prot_pool -> prot_G00122 in the chloroplast. usage_prot_G00122, encoded by ATZin9_1G40630.
- prot_pool -> prot_G00128 in the chloroplast. usage_prot_G00128, encoded by ATZin9_1G19610.
- prot_pool -> prot_G00129 in the chloroplast. usage_prot_G00129, encoded by ATZin9_1G18250.
- prot_pool -> prot_G00134 in the chloroplast. usage_prot_G00134, encoded by ATZin9_1G37800.
- prot_pool -> prot_G00139 in the chloroplast. usage_prot_G00139, encoded by ATZin9_1G24730.
- prot_pool -> prot_G00143 in the chloroplast. usage_prot_G00143, encoded by ATZin9_1G27410.
- prot_pool -> prot_G00145 in the chloroplast. usage_prot_G00145, encoded by ATZin9_1G59800.
- prot_pool -> prot_G00151 in the chloroplast. usage_prot_G00151, encoded by ATZin9_1G36120.
- prot_pool -> prot_G00157 in the chloroplast. usage_prot_G00157, encoded by ATZin9_1G56390.
- prot_pool -> prot_G00161 in the chloroplast. usage_prot_G00161, encoded by ATZin9_1G71100.
- prot_pool -> prot_G00162 in the chloroplast. usage_prot_G00162, encoded by ATZin9_1G68700.
- prot_pool -> prot_G00163 in the chloroplast. usage_prot_G00163, encoded by ATZin9_1G72140.
- prot_pool -> prot_G00165 in the chloroplast. usage_prot_G00165, encoded by ATZin9_1G27180.
- prot_pool -> prot_G00170 in the chloroplast. usage_prot_G00170, encoded by ATZin9_1G17330.
- prot_pool -> prot_G00175 in the chloroplast. usage_prot_G00175, encoded by ATZin9_1G47310.
- prot_pool -> prot_G00178 in the chloroplast. usage_prot_G00178, encoded by ATZin9_1G59980.
- prot_pool -> prot_G00179 in the chloroplast. usage_prot_G00179, encoded by ATZin9_1G12020.
- prot_pool -> prot_G00181 in the chloroplast. usage_prot_G00181, encoded by ATZin9_1G27040.
- prot_pool -> prot_G00189 in the chloroplast. usage_prot_G00189, encoded by ATZin9_1G38710.
- prot_pool -> prot_G00191 in the chloroplast. usage_prot_G00191, encoded by ATZin9_1G29890.
- prot_pool -> prot_G00192 in the chloroplast. usage_prot_G00192, encoded by ATZin9_1G31890.
- prot_pool -> prot_G00193 in the chloroplast. usage_prot_G00193, encoded by ATZin9_1G42020.
- prot_pool -> prot_G00198 in the chloroplast. usage_prot_G00198, encoded by ATZin9_1G32460.
- prot_pool -> prot_G00199 in the chloroplast. usage_prot_G00199, encoded by ATZin9_1G41650.
- prot_pool -> prot_G00205 in the chloroplast. usage_prot_G00205, encoded by ATZin9_1G38410.
- prot_pool -> prot_G00206 in the chloroplast. usage_prot_G00206, encoded by ATZin9_1G17360.
- prot_pool -> prot_G00207 in the chloroplast. usage_prot_G00207, encoded by ATZin9_1G50640.
- prot_pool -> prot_G00208 in the chloroplast. usage_prot_G00208, encoded by ATZin9_1G67130.
- prot_pool -> prot_G00210 in the chloroplast. usage_prot_G00210, encoded by ATZin9_1G57460.
- prot_pool -> prot_G00215 in the chloroplast. usage_prot_G00215, encoded by ATZin9_1G30470.
- prot_pool -> prot_G00220 in the chloroplast. usage_prot_G00220, encoded by ATZin9_1G56420.
- prot_pool -> prot_G00222 in the chloroplast. usage_prot_G00222, encoded by ATZin9_1G36760.
- prot_pool -> prot_G00227 in the chloroplast. usage_prot_G00227, encoded by ATZin9_1G32380.
- prot_pool -> prot_G00232 in the chloroplast. usage_prot_G00232, encoded by ATZin9_1G66700.
- prot_pool -> prot_G00233 in the chloroplast. usage_prot_G00233, encoded by ATZin9_1G32960.
- prot_pool -> prot_G00235 in the chloroplast. usage_prot_G00235, encoded by ATZin9_1G37890.
- prot_pool -> prot_G00238 in the chloroplast. usage_prot_G00238, encoded by ATZin9_1G64740.
- prot_pool -> prot_G00239 in the chloroplast. usage_prot_G00239, encoded by ATZin9_1G42340.
- prot_pool -> prot_G00242 in the chloroplast. usage_prot_G00242, encoded by ATZin9_1G41110.
- prot_pool -> prot_G00244 in the chloroplast. usage_prot_G00244, encoded by ATZin9_1G24460.
- prot_pool -> prot_G00247 in the chloroplast. usage_prot_G00247, encoded by ATZin9_1G50440.
- prot_pool -> prot_G00248 in the chloroplast. usage_prot_G00248, encoded by ATZin9_1G59370.
- prot_pool -> prot_G00252 in the chloroplast. usage_prot_G00252, encoded by ATZin9_1G44440.
- prot_pool -> prot_G00254 in the chloroplast. usage_prot_G00254, encoded by ATZin9_1G26370.
- prot_pool -> prot_G00257 in the chloroplast. usage_prot_G00257, encoded by ATZin9_1G50370.
- prot_pool -> prot_G00268 in the chloroplast. usage_prot_G00268, encoded by ATZin9_1G18730.
- prot_pool -> prot_G00270 in the chloroplast. usage_prot_G00270, encoded by ATZin9_1G49050.
- prot_pool -> prot_G00271 in the chloroplast. usage_prot_G00271, encoded by ATZin9_1G59520.
- prot_pool -> prot_G00272 in the chloroplast. usage_prot_G00272, encoded by ATZin9_1G69670.
- prot_pool -> prot_G00283 in the chloroplast. usage_prot_G00283, encoded by ATZin9_1G12480.
- prot_pool -> prot_G00286 in the chloroplast. usage_prot_G00286, encoded by ATZin9_1G27270.
- prot_pool -> prot_G00290 in the chloroplast. usage_prot_G00290, encoded by ATZin9_1G51940.
- prot_pool -> prot_G00300 in the chloroplast. usage_prot_G00300, encoded by ATZin9_1G14470.
- prot_pool -> prot_G00304 in the chloroplast. usage_prot_G00304, encoded by ATZin9_1G71960.
- prot_pool -> prot_G00309 in the chloroplast. usage_prot_G00309, encoded by ATZin9_1G70640.
- prot_pool -> prot_G00310 in the chloroplast. usage_prot_G00310, encoded by ATZin9_1G19740.
- prot_pool -> prot_G00311 in the chloroplast. usage_prot_G00311, encoded by ATZin9_1G21780.
- prot_pool -> prot_G00316 in the chloroplast. usage_prot_G00316, encoded by ATZin9_1G17350.
- prot_pool -> prot_G00323 in the chloroplast. usage_prot_G00323, encoded by ATZin9_1G61900.
- prot_pool -> prot_G00324 in the chloroplast. usage_prot_G00324, encoded by ATZin9_1G54680.
- prot_pool -> prot_G00327 in the chloroplast. usage_prot_G00327, encoded by ATZin9_1G69980.
- prot_pool -> prot_G00329 in the chloroplast. usage_prot_G00329, encoded by ATZin9_1G70650.
- prot_pool -> prot_G00333 in the chloroplast. usage_prot_G00333, encoded by ATZin9_1G66540.
- prot_pool -> prot_G00336 in the chloroplast. usage_prot_G00336, encoded by ATZin9_1G36540.
- prot_pool -> prot_G00338 in the chloroplast. usage_prot_G00338, encoded by ATZin9_1G15510.
- prot_pool -> prot_G00348 in the chloroplast. usage_prot_G00348, encoded by ATZin9_1G30680.
- prot_pool -> prot_G00355 in the chloroplast. usage_prot_G00355, encoded by ATZin9_1G26500.
- prot_pool -> prot_G00357 in the chloroplast. usage_prot_G00357, encoded by ATZin9_1G40270.
- prot_pool -> prot_G00366 in the chloroplast. usage_prot_G00366, encoded by ATZin9_1G55100.
- prot_pool -> prot_G00378 in the chloroplast. usage_prot_G00378, encoded by ATZin9_1G14960.
- prot_pool -> prot_G00394 in the chloroplast. usage_prot_G00394, encoded by ATZin9_1G28430.
- prot_pool -> prot_G00396 in the chloroplast. usage_prot_G00396, encoded by ATZin9_1G17080.
- prot_pool -> prot_G00398 in the chloroplast. usage_prot_G00398, encoded by ATZin9_1G37770.
- prot_pool -> prot_G00399 in the chloroplast. usage_prot_G00399, encoded by ATZin9_1G63880.
- prot_pool -> prot_G00409 in the chloroplast. usage_prot_G00409, encoded by ATZin9_2G20150.
- prot_pool -> prot_G00415 in the chloroplast. usage_prot_G00415, encoded by ATZin9_2G44610.
- prot_pool -> prot_G00418 in the chloroplast. usage_prot_G00418, encoded by ATZin9_2G14420.
- prot_pool -> prot_G00419 in the chloroplast. usage_prot_G00419, encoded by ATZin9_2G23370.
- prot_pool -> prot_G00425 in the chloroplast. usage_prot_G00425, encoded by ATZin9_2G35600.
- prot_pool -> prot_G00435 in the chloroplast. usage_prot_G00435, encoded by ATZin9_2G45220.
- prot_pool -> prot_G00439 in the chloroplast. usage_prot_G00439, encoded by ATZin9_2G23750.
- prot_pool -> prot_G00441 in the chloroplast. usage_prot_G00441, encoded by ATZin9_2G39330.
- prot_pool -> prot_G00442 in the chloroplast. usage_prot_G00442, encoded by ATZin9_2G26440.
- prot_pool -> prot_G00446 in the chloroplast. usage_prot_G00446, encoded by ATZin9_2G28340.
- prot_pool -> prot_G00449 in the chloroplast. usage_prot_G00449, encoded by ATZin9_2G18930.
- prot_pool -> prot_G00453 in the chloroplast. usage_prot_G00453, encoded by ATZin9_2G15290.
- prot_pool -> prot_G00455 in the chloroplast. usage_prot_G00455, encoded by ATZin9_2G40570.
- prot_pool -> prot_G00457 in the chloroplast. usage_prot_G00457, encoded by ATZin9_2G31360.
- prot_pool -> prot_G00464 in the chloroplast. usage_prot_G00464, encoded by ATZin9_2G43220.
- prot_pool -> prot_G00468 in the chloroplast. usage_prot_G00468, encoded by ATZin9_2G41300.
- prot_pool -> prot_G00469 in the chloroplast. usage_prot_G00469, encoded by ATZin9_2G25710.
- prot_pool -> prot_G00470 in the chloroplast. usage_prot_G00470, encoded by ATZin9_2G12660.
- prot_pool -> prot_G00471 in the chloroplast. usage_prot_G00471, encoded by ATZin9_2G34840.
- prot_pool -> prot_G00474 in the chloroplast. usage_prot_G00474, encoded by ATZin9_2G38140.
- prot_pool -> prot_G00476 in the chloroplast. usage_prot_G00476, encoded by ATZin9_2G37790.
- prot_pool -> prot_G00477 in the chloroplast. usage_prot_G00477, encoded by ATZin9_2G30570.
- prot_pool -> prot_G00485 in the chloroplast. usage_prot_G00485, encoded by ATZin9_2G23190.
- prot_pool -> prot_G00488 in the chloroplast. usage_prot_G00488, encoded by ATZin9_2G44120.
- prot_pool -> prot_G00489 in the chloroplast. usage_prot_G00489, encoded by ATZin9_2G21770.
- prot_pool -> prot_G00491 in the chloroplast. usage_prot_G00491, encoded by ATZin9_2G21340.
- prot_pool -> prot_G00498 in the chloroplast. usage_prot_G00498, encoded by ATZin9_2G18590.
- prot_pool -> prot_G00499 in the chloroplast. usage_prot_G00499, encoded by ATZin9_2G30050.
- prot_pool -> prot_G00504 in the chloroplast. usage_prot_G00504, encoded by ATZin9_2G47690.
- prot_pool -> prot_G00505 in the chloroplast. usage_prot_G00505, encoded by ATZin9_2G11410.
- prot_pool -> prot_G00507 in the chloroplast. usage_prot_G00507, encoded by ATZin9_2G31590.
- prot_pool -> prot_G00509 in the chloroplast. usage_prot_G00509, encoded by ATZin9_2G28670.
- prot_pool -> prot_G00512 in the chloroplast. usage_prot_G00512, encoded by ATZin9_2G43210.
- prot_pool -> prot_G00513 in the chloroplast. usage_prot_G00513, encoded by ATZin9_2G41730.
- prot_pool -> prot_G00524 in the chloroplast. usage_prot_G00524, encoded by ATZin9_2G22430.
- prot_pool -> prot_G00537 in the chloroplast. usage_prot_G00537, encoded by ATZin9_2G35270.
- prot_pool -> prot_G00544 in the chloroplast. usage_prot_G00544, encoded by ATZin9_2G23170.
- prot_pool -> prot_G00547 in the chloroplast. usage_prot_G00547, encoded by ATZin9_2G16850.
- prot_pool -> prot_G00552 in the chloroplast. usage_prot_G00552, encoded by ATZin9_2G31280.
- prot_pool -> prot_G00556 in the chloroplast. usage_prot_G00556, encoded by ATZin9_2G32580.
- prot_pool -> prot_G00557 in the chloroplast. usage_prot_G00557, encoded by ATZin9_2G30920.
- prot_pool -> prot_G00559 in the chloroplast. usage_prot_G00559, encoded by ATZin9_2G27440.
- prot_pool -> prot_G00570 in the chloroplast. usage_prot_G00570, encoded by ATZin9_2G45490.
- prot_pool -> prot_G00577 in the chloroplast. usage_prot_G00577, encoded by ATZin9_2G30110.
- prot_pool -> prot_G00579 in the chloroplast. usage_prot_G00579, encoded by ATZin9_2G27070.
- prot_pool -> prot_G00581 in the chloroplast. usage_prot_G00581, encoded by ATZin9_2G43820.
- prot_pool -> prot_G00583 in the chloroplast. usage_prot_G00583, encoded by ATZin9_2G39520.
- prot_pool -> prot_G00584 in the chloroplast. usage_prot_G00584, encoded by ATZin9_2G45370.
- prot_pool -> prot_G00585 in the chloroplast. usage_prot_G00585, encoded by ATZin9_2G40360.
- prot_pool -> prot_G00586 in the chloroplast. usage_prot_G00586, encoded by ATZin9_2G22250.
- prot_pool -> prot_G00595 in the chloroplast. usage_prot_G00595, encoded by ATZin9_2G17970.
- prot_pool -> prot_G00597 in the chloroplast. usage_prot_G00597, encoded by ATZin9_2G46810.
- prot_pool -> prot_G00599 in the chloroplast. usage_prot_G00599, encoded by ATZin9_2G22660.
- prot_pool -> prot_G00601 in the chloroplast. usage_prot_G00601, encoded by ATZin9_2G21060.
- prot_pool -> prot_G00605 in the chloroplast. usage_prot_G00605, encoded by ATZin9_2G14970.
- prot_pool -> prot_G00606 in the chloroplast. usage_prot_G00606, encoded by ATZin9_2G29380.
- prot_pool -> prot_G00608 in the chloroplast. usage_prot_G00608, encoded by ATZin9_2G14210.
- prot_pool -> prot_G00614 in the chloroplast. usage_prot_G00614, encoded by ATZin9_2G42140.
- prot_pool -> prot_G00618 in the chloroplast. usage_prot_G00618, encoded by ATZin9_2G45360.
- prot_pool -> prot_G00619 in the chloroplast. usage_prot_G00619, encoded by ATZin9_2G27190.
- prot_pool -> prot_G00620 in the chloroplast. usage_prot_G00620, encoded by ATZin9_2G43780.
- prot_pool -> prot_G00631 in the chloroplast. usage_prot_G00631, encoded by ATZin9_2G39150.
- prot_pool -> prot_G00639 in the chloroplast. usage_prot_G00639, encoded by ATZin9_2G31700.
- prot_pool -> prot_G00640 in the chloroplast. usage_prot_G00640, encoded by ATZin9_2G29290.
- prot_pool -> prot_G00646 in the chloroplast. usage_prot_G00646, encoded by ATZin9_2G17390.
- prot_pool -> prot_G00653 in the chloroplast. usage_prot_G00653, encoded by ATZin9_2G19920.
- prot_pool -> prot_G00657 in the chloroplast. usage_prot_G00657, encoded by ATZin9_3G11720.
- prot_pool -> prot_G00662 in the chloroplast. usage_prot_G00662, encoded by ATZin9_3G10600.
- prot_pool -> prot_G00665 in the chloroplast. usage_prot_G00665, encoded by ATZin9_3G34730.
- prot_pool -> prot_G00668 in the chloroplast. usage_prot_G00668, encoded by ATZin9_3G41110.
- prot_pool -> prot_G00669 in the chloroplast. usage_prot_G00669, encoded by ATZin9_3G52730.
- prot_pool -> prot_G00670 in the chloroplast. usage_prot_G00670, encoded by ATZin9_3G33040.
- prot_pool -> prot_G00672 in the chloroplast. usage_prot_G00672, encoded by ATZin9_3G48270.
- prot_pool -> prot_G00673 in the chloroplast. usage_prot_G00673, encoded by ATZin9_3G23520.
- prot_pool -> prot_G00675 in the chloroplast. usage_prot_G00675, encoded by ATZin9_3G48910.
- prot_pool -> prot_G00677 in the chloroplast. usage_prot_G00677, encoded by ATZin9_3G54040.
- prot_pool -> prot_G00678 in the chloroplast. usage_prot_G00678, encoded by ATZin9_3G51050.
- prot_pool -> prot_G00679 in the chloroplast. usage_prot_G00679, encoded by ATZin9_3G43030.
- prot_pool -> prot_G00684 in the chloroplast. usage_prot_G00684, encoded by ATZin9_3G34650.
- prot_pool -> prot_G00691 in the chloroplast. usage_prot_G00691, encoded by ATZin9_3G53880.
- prot_pool -> prot_G00695 in the chloroplast. usage_prot_G00695, encoded by ATZin9_3G49350.
- prot_pool -> prot_G00698 in the chloroplast. usage_prot_G00698, encoded by ATZin9_3G49210.
- prot_pool -> prot_G00699 in the chloroplast. usage_prot_G00699, encoded by ATZin9_3G24010.
- prot_pool -> prot_G00700 in the chloroplast. usage_prot_G00700, encoded by ATZin9_3G30760.
- prot_pool -> prot_G00709 in the chloroplast. usage_prot_G00709, encoded by ATZin9_3G25450.
- prot_pool -> prot_G00719 in the chloroplast. usage_prot_G00719, encoded by ATZin9_3G46220.
- prot_pool -> prot_G00722 in the chloroplast. usage_prot_G00722, encoded by ATZin9_3G23590.
- prot_pool -> prot_G00723 in the chloroplast. usage_prot_G00723, encoded by ATZin9_3G32050.
- prot_pool -> prot_G00748 in the chloroplast. usage_prot_G00748, encoded by ATZin9_3G58090.
- prot_pool -> prot_G00750 in the chloroplast. usage_prot_G00750, encoded by ATZin9_3G37990.
- prot_pool -> prot_G00752 in the chloroplast. usage_prot_G00752, encoded by ATZin9_3G52680.
- prot_pool -> prot_G00753 in the chloroplast. usage_prot_G00753, encoded by ATZin9_3G54860.
- prot_pool -> prot_G00755 in the chloroplast. usage_prot_G00755, encoded by ATZin9_3G45160.
- prot_pool -> prot_G00756 in the chloroplast. usage_prot_G00756, encoded by ATZin9_3G11730.
- prot_pool -> prot_G00757 in the chloroplast. usage_prot_G00757, encoded by ATZin9_3G18890.
- prot_pool -> prot_G00759 in the chloroplast. usage_prot_G00759, encoded by ATZin9_3G48440.
- prot_pool -> prot_G00761 in the chloroplast. usage_prot_G00761, encoded by ATZin9_3G11120.
- prot_pool -> prot_G00764 in the chloroplast. usage_prot_G00764, encoded by ATZin9_3G11880.
- prot_pool -> prot_G00766 in the chloroplast. usage_prot_G00766, encoded by ATZin9_3G23620.
- prot_pool -> prot_G00768 in the chloroplast. usage_prot_G00768, encoded by ATZin9_3G51250.